Pathway: Nitrogen metabolism - Sinorhizobium fredii USDA 257
KEGG pathway sfd00910
Organism: Sinorhizobium fredii USDA 257 (Prokaryotes > Bacteria > Alphaproteobacteria > Sinorhizobium)
Projected from a reference pathway through KEGG orthologs, so not all of it need apply to this organism.
Class: Metabolism > Energy metabolism

The biological process of the nitrogen cycle is a complex interplay among different microorganisms catalyzing different reactions, where nitrogen is found in various oxidation states ranging from +5 in nitrate to -3 in ammonia. The core nitrogen cycle involves four reduction pathways and two oxidation pathways. Nitrogen fixation is the process of reducing atmospheric molecular nitrogen to ammonia, a biologically useful reduced form incorporated into amino acids and other vital compounds. The ability of fixing atmospheric nitrogen by the nitrogenase enzyme complex is present in restricted prokaryotes (diazotrophs). The other reduction pathways are assimilatory nitrate reduction and dissimilatory nitrate reduction both for conversion to ammonia, and denitrification. Denitrification is a respiration in which nitrate or nitrite is reduced as a terminal electron acceptor under low oxygen or anoxic conditions, producing gaseous nitrogen compounds (N2, NO and N2O) to the atmosphere. The two oxidation pathways are nitrification and anaerobic ammonium oxidation (anammox). Nitrification is the oxidation of ammonia (NH3) with oxygen into nitrite followed by the oxidation of nitrite into nitrate. The first step is performed by ammonia-oxidizing microorganisms (e.g., Nitrosomonas and Nitrosococcus) and the second step by nitrite-oxidizing microorganisms (e.g., Nitrobacter). Anammox is a biochemical process of oxidizing ammonium (NH4+) into dinitrogen gas (N2) using nitrite as an electron acceptor. It occurs in the anammoxosome, a membrane bound compartment inside the cytoplasm, of anammox bacteria (e.g., Planctomycetes).

Denitrification, nitrate => nitrogen (module M00529, complete in this genome)
1) Nitrate <=> Nitrite. Nitrite + Acceptor + H2O <=> Nitrate + Reduced acceptor (R00798, EC 1.7.99.-). Catalysed by assimilatory nitrate reductase catalytic subunit: nasA (USDA257_c30800); nitrate reductase (cytochrome): napA (USDA257_c38680); nitrate reductase (cytochrome), electron transfer subunit: napB (USDA257_c38690).
  Alternative to step 1: Nitrate => Nitrite. 2 Ferrocytochrome + Nitrate <=> 2 Ferricytochrome + Nitrite + H2O (R03071, EC 1.9.6.1). Catalysed by nitrate reductase (cytochrome): napA.
2) Nitrite => Nitric oxide. Nitric oxide + H2O + Ferricytochrome c <=> Nitrite + Ferrocytochrome c + H+ (R00783, EC 1.7.2.1). Catalysed by nitrite reductase (NO-forming): nirK (USDA257_c38590). Alternatively: Nitric oxide + H2O + Oxidized azurin <=> Nitrite + Reduced azurin + H+ (R00785, EC 1.7.2.1). Catalysed by nitrite reductase (NO-forming): nirK.
3) Nitric oxide => Nitrous oxide. 2 Nitric oxide + 2 Ferrocytochrome c + 2 H+ <=> Nitrous oxide + 2 Ferricytochrome c + H2O (R00294, EC 1.7.2.5). Catalysed by nitric oxide reductase subunit C: norC (USDA257_c38440); nitric oxide reductase subunit B: norB (USDA257_c38450).
4) Nitrous oxide => Nitrogen. Nitrogen + 2 Ferricytochrome c + H2O <=> Nitrous oxide + 2 Ferrocytochrome c + 2 H+ (R02804, EC 1.7.2.4). Catalysed by nitrous-oxide reductase: nosZ (USDA257_c39060).

Assimilatory nitrate reduction, nitrate => ammonia (module M00531, complete in this genome)
1) Nitrate <=> Nitrite. Reaction R00798 (nasA, napA, napB), as in step 1 of module M00529.
2) Nitrite => Ammonia. Ammonia + 3 NAD+ + 2 H2O <=> Nitrite + 3 NADH + 3 H+ (R00787, EC 1.7.1.4). Catalysed by nitrite reductase [NAD(P)H] small subunit: nirD (USDA257_c30810); nitrite reductase [NAD(P)H] large subunit: nasD2 (USDA257_c30820). Alternatively: Ammonia + 3 NADP+ + 2 H2O <=> Nitrite + 3 NADPH + 3 H+ (R00789, EC 1.7.1.4). Catalysed by nitrite reductase [NAD(P)H] small subunit: nirD; nitrite reductase [NAD(P)H] large subunit: nasD2.

Further reactions
  Ammonia => L-Glutamine. ATP + L-Glutamate + Ammonia <=> ADP + Orthophosphate + L-Glutamine (R00253, EC 6.3.1.2). Catalysed by glutamine synthetase: puuA (USDA257_c03560), gln (USDA257_c15370), glnA1 (USDA257_c36910), glnA2 (USDA257_c45370).
  L-Glutamate <=> Ammonia. L-Glutamate + NAD+ + H2O <=> 2-Oxoglutarate + Ammonia + NADH + H+ (R00243, EC 1.4.1.2). Catalysed by glutamate dehydrogenase: gdhB (USDA257_c58340).
  L-Glutamate <=> Ammonia. L-Glutamate + NADP+ + H2O <=> 2-Oxoglutarate + Ammonia + NADPH + H+ (R00248, EC 1.4.1.13). Catalysed by glutamate synthase (NADPH) large chain: gltB2 (USDA257_c52820); glutamate synthase (NADPH) small chain: gltB1 (USDA257_c52810).
  L-Glutamine => L-Glutamate. 2 L-Glutamate + NADP+ <=> L-Glutamine + 2-Oxoglutarate + NADPH + H+ (R00114, EC 1.4.1.13). Catalysed by glutamate synthase (NADPH) large chain: gltB2; glutamate synthase (NADPH) small chain: gltB1.
  CO2 => HCO3-. HCO3- + H+ <=> CO2 + H2O (R10092, EC 4.2.1.1). Catalysed by carbonic anhydrase: cynT1 (USDA257_c20660), cynT2 (USDA257_c58320); carbonic anhydrase: cah (USDA257_c15520); carbonic anhydrase: USDA257_c41850.

Other genes on the map
  narK (USDA257_c12730): nitrite extrusion protein NarK [K02575]
  nrtA (USDA257_c11730): nitrate transport protein NrtA [K15576]
  nrtB (USDA257_c11740): nitrate transport permease protein NrtB [K15577]
  nasD1 (USDA257_c11750): nitrate transport protein NasD [K15578; EC 7.3.2.4]

Modules complete in this genome
  Denitrification, nitrate => nitrogen (M00529)
  Assimilatory nitrate reduction, nitrate => ammonia (M00531)
